iCN718 strain model 696749.3: ARG transport
Organism: Acinetobacter baumannii strain 696749.3
3 reactions and 1 gene.

1. L arganine reversible transport via proton symport (ARGt2r)
   L-Arginine [extracellular space] + H+ [extracellular space] -> L-Arginine [cytosol] + H+ [cytosol]

2. L-arginine transport via ABC system (ARGabc), EC 3.6.3.21
   L-Arginine [extracellular space] + ATP C10H12N5O13P3 [cytosol] + H2O [cytosol] -> ADP C10H12N5O10P2 [cytosol] + L-Arginine [cytosol] + H+ [cytosol] + Phosphate [cytosol]

3. Arginine/ornithine antiporter (ARGORNt7)
   L-Arginine [extracellular space] + Ornithine [cytosol] -> L-Arginine [cytosol] + Ornithine [extracellular space]
   Genes: ABAYE2872